A KEGG organism pathway
Organism: Mycoplasma mycoides subsp. mycoides izsam_mm5713 (Prokaryotes > Bacteria > Mycoplasmatota > Mycoplasma) (part 2 of 2)
Projected from a reference pathway through KEGG orthologs, so not all of it need apply to this organism.

## Further reactions
- Xanthosine <=> Xanthine. Xanthosine + Orthophosphate <=> Xanthine + alpha-D-Ribose 1-phosphate (R02297, EC 2.4.2.1). Catalysed by purine-nucleoside phosphorylase: mycmycITA_00875.
- dGTP <=> dGMP. dGTP + H2O <=> dGMP + Diphosphate (R01855, EC 3.6.1.-). Catalysed by XTP/dITP diphosphohydrolase: mycmycITA_00652.
- Deoxyguanosine <=> Guanine. Deoxyguanosine + Orthophosphate <=> Guanine + 2-Deoxy-D-ribose 1-phosphate (R01969, EC 2.4.2.1). Catalysed by purine-nucleoside phosphorylase: mycmycITA_00875.
- Folinic acid <=> 5,10-Methenyltetrahydrofolate. ATP + Folinic acid + H+ <=> ADP + Orthophosphate + 5,10-Methenyltetrahydrofolate (R02301, EC 6.3.3.2). Catalysed by 5-formyltetrahydrofolate cyclo-ligase: mycmycITA_00541.
- Tetrahydrofolate <=> 10-Formyltetrahydrofolate. L-Methionyl-tRNA + 10-Formyltetrahydrofolate <=> Tetrahydrofolate + N-Formylmethionyl-tRNA (R03940, EC 2.1.2.9). Catalysed by methionyl-tRNA formyltransferase: fmt (mycmycITA_00490).
- Adenosine <=> Adenine. Adenosine + Orthophosphate <=> Adenine + alpha-D-Ribose 1-phosphate (R01561, EC 2.4.2.1). Catalysed by purine-nucleoside phosphorylase: mycmycITA_00875.
- AMP <=> Adenine. AMP + Diphosphate <=> Adenine + 5-Phospho-alpha-D-ribose 1-diphosphate (R00190, EC 2.4.2.7). Catalysed by adenine phosphoribosyltransferase: apt (mycmycITA_00512).
- dATP <=> dADP. dATP + Pyruvate <=> dADP + Phosphoenolpyruvate (R01138, EC 2.7.1.40). Catalysed by pyruvate kinase: pyk.
- dADP <=> dAMP. ATP + dAMP <=> ADP + dADP (R01547, EC 2.7.4.3). Catalysed by adenylate kinase: adk.
- Deoxyadenosine <=> Adenine. Deoxyadenosine + Orthophosphate <=> Adenine + 2-Deoxy-D-ribose 1-phosphate (R02557, EC 2.4.2.1). Catalysed by purine-nucleoside phosphorylase: mycmycITA_00875.
- dAMP <=> Deoxyadenosine. ATP + Deoxyadenosine <=> ADP + dAMP (R02089, EC 2.7.1.76). Catalysed by deoxyadenosine/deoxycytidine kinase: dck_1 (mycmycITA_00352), dck_2 (mycmycITA_00484).
- 1-(5'-Phosphoribosyl)-5-amino-4-imidazolecarboxamide <=> 5-Amino-4-imidazolecarboxyamide. 1-(5'-Phosphoribosyl)-5-amino-4-imidazolecarboxamide + Diphosphate <=> 5-Amino-4-imidazolecarboxyamide + 5-Phospho-alpha-D-ribose 1-diphosphate (R04378, EC 2.4.2.7). Catalysed by adenine phosphoribosyltransferase: apt.
- Hypoxanthine <=> Deoxyinosine. Deoxyinosine + Orthophosphate <=> Hypoxanthine + 2-Deoxy-D-ribose 1-phosphate (R02748, EC 2.4.2.1). Catalysed by purine-nucleoside phosphorylase: mycmycITA_00875.
- IMP <=> Hypoxanthine. IMP + Diphosphate <=> Hypoxanthine + 5-Phospho-alpha-D-ribose 1-diphosphate (R01132, EC 2.4.2.8). Catalysed by hypoxanthine phosphoribosyltransferase: hpt_1, hpt_2.
- IMP <=> GMP. IMP + Ammonia + NADP+ <=> GMP + NADPH + H+ (R01134, EC 1.7.1.7). Catalysed by GMP reductase: guaC (mycmycITA_00050).
- D-Fructose 1-phosphate <=> Glycerone phosphate. D-Fructose 1-phosphate <=> Glycerone phosphate + D-Glyceraldehyde (R02568, EC 4.1.2.13). Catalysed by fructose-bisphosphate aldolase, class II: fba_1.
- D-Fructose 1-phosphate <=> D-Fructose 1,6-bisphosphate. ATP + D-Fructose 1-phosphate <=> ADP + D-Fructose 1,6-bisphosphate (R13203, EC 2.7.1.56). Catalysed by 1-phosphofructokinase: pfkB (mycmycITA_00684), lacC (mycmycITA_00872).
- D-Fructose <=> D-Fructose 1-phosphate. Protein N(pi)-phospho-L-histidine + D-Fructose <=> Protein histidine + D-Fructose 1-phosphate (R03232, EC 2.7.1.202). Catalysed by fructose PTS system EIIA component: mycmycITA_00882; fructose PTS system EIIBC or EIIC component: mycmycITA_00871.
- beta-D-Glucose <=> beta-D-Glucose 6-phosphate. ATP + beta-D-Glucose <=> ADP + beta-D-Glucose 6-phosphate (R01600, EC 2.7.1.2). Catalysed by glucokinase: glcK_1, glcK_2, glcK_3.
- alpha-D-Glucose 6-phosphate <=> alpha-D-Glucose. Protein N(pi)-phospho-L-histidine + D-Glucose <=> Protein histidine + alpha-D-Glucose 6-phosphate (R02738, EC 2.7.1.199). Catalysed by sugar PTS system EIIA component: bglP (mycmycITA_00301); glucose PTS system EIICB or EIICBA component: mycmycITA_00055, mycmycITA_00904, mycmycITA_00917.
- Cytidine <=> Cytosine. Cytidine + Orthophosphate <=> Cytosine + alpha-D-Ribose 1-phosphate (R02296, EC 2.4.2.2). Catalysed by pyrimidine-nucleoside phosphorylase: pdp.
- CMP <=> Cytidine. ATP + Cytidine <=> ADP + CMP (R00513, EC 2.7.1.48). Catalysed by uridine kinase: udk (mycmycITA_00586).
- CMP <=> Cytidine. UTP + Cytidine <=> UDP + CMP (R00516). Catalysed by uridine kinase: udk.
- CMP <=> Cytidine. GTP + Cytidine <=> GDP + CMP (R00517, EC 2.7.1.48). Catalysed by uridine kinase: udk.
- CMP <=> Cytidine. dATP + Cytidine <=> dADP + CMP (R01548). Catalysed by uridine kinase: udk.
- CMP <=> Cytidine. dGTP + Cytidine <=> dGDP + CMP (R02091). Catalysed by uridine kinase: udk.
- CMP <=> Cytidine. dCTP + Cytidine <=> dCDP + CMP (R02371). Catalysed by uridine kinase: udk.
- CMP <=> Cytidine. dUTP + Cytidine <=> dUDP + CMP (R02372). Catalysed by uridine kinase: udk.
- CDP <=> CMP. ATP + CMP <=> ADP + CDP (R00512, EC 2.7.4.25). Catalysed by CMP/dCMP kinase: cmk (mycmycITA_00441).
- dUMP <=> dCMP. dCMP + H2O <=> dUMP + Ammonia (R01663, EC 3.5.4.12). Catalysed by dCMP deaminase: mycmycITA_00616.
- L-Serine <=> 5,10-Methylenetetrahydromethanopterin. L-Serine + 5,6,7,8-Tetrahydromethanopterin <=> 5,10-Methylenetetrahydromethanopterin + Glycine + H2O (R09099, EC 2.1.2.1). Catalysed by glycine hydroxymethyltransferase: glyA.
- alpha-D-Ribose 1-phosphate <=> D-Ribose 5-phosphate (R01057, EC 5.4.2.2). Catalysed by phosphoglucomutase: pgcA.
- UMP <=> Uracil. UMP + Diphosphate <=> Uracil + 5-Phospho-alpha-D-ribose 1-diphosphate (R00966, EC 2.4.2.9). Catalysed by uracil phosphoribosyltransferase: upp (mycmycITA_00943).
- UMP <=> Uridine. UTP + Uridine <=> UDP + UMP (R00967). Catalysed by uridine kinase: udk.
- UMP <=> Uridine. GTP + Uridine <=> GDP + UMP (R00968, EC 2.7.1.48). Catalysed by uridine kinase: udk.
- UMP <=> Uridine. ITP + Uridine <=> IDP + UMP (R00970). Catalysed by uridine kinase: udk.
- UMP <=> Uridine. dGTP + Uridine <=> dGDP + UMP (R01880). Catalysed by uridine kinase: udk.
- UMP <=> Uridine. dTTP + Uridine <=> dTDP + UMP (R02097). Catalysed by uridine kinase: udk.
- UMP <=> Uridine. dCTP + Uridine <=> dCDP + UMP (R02327). Catalysed by uridine kinase: udk.
- UMP <=> Uridine. dUTP + Uridine <=> dUDP + UMP (R02332). Catalysed by uridine kinase: udk.
- Thiamin diphosphate <=> Thiamin monophosphate. Thiamin diphosphate + H2O <=> Thiamin monophosphate + Orthophosphate (R00615, EC 3.6.1.-). Catalysed by ribosome biogenesis GTPase / thiamine phosphate phosphatase: engC.
- Thiamin diphosphate <=> Thiamin triphosphate. Thiamin diphosphate + ADP <=> Thiamin triphosphate + AMP (R11319, EC 2.7.4.3). Catalysed by adenylate kinase: adk.
- alpha,alpha'-Trehalose 6-phosphate <=> D-Glucose. H2O + alpha,alpha'-Trehalose 6-phosphate <=> D-Glucose + D-Glucose 6-phosphate (R00837, EC 3.2.1.93). Catalysed by trehalose-6-phosphate hydrolase: treA (mycmycITA_00790).
- Nicotinate D-ribonucleotide <=> Nicotinate. Nicotinate D-ribonucleotide + Diphosphate + ADP + Orthophosphate <=> Nicotinate + 5-Phospho-alpha-D-ribose 1-diphosphate + ATP + H2O + H+ (R01724, EC 6.3.4.21). Catalysed by nicotinate phosphoribosyltransferase: pncB (mycmycITA_00726).
- Nicotinate <=> Nicotinamide. Nicotinamide + H2O <=> Nicotinate + Ammonia (R01268, EC 3.5.1.19). Catalysed by nicotinamidase/pyrazinamidase: mycmycITA_01075.
- Nicotinate D-ribonucleoside <=> Nicotinate. Nicotinate D-ribonucleoside + Orthophosphate <=> Nicotinate + alpha-D-Ribose 1-phosphate + H+ (R02295, EC 2.4.2.1). Catalysed by purine-nucleoside phosphorylase: mycmycITA_00875.
- NAD+ <=> NADP+. ATP + NAD+ <=> ADP + NADP+ (R00104, EC 2.7.1.23). Catalysed by NAD+ kinase: mycmycITA_00327.
- dGDP <=> dGTP. dGTP + Pyruvate <=> dGDP + Phosphoenolpyruvate (R01858, EC 2.7.1.40). Catalysed by pyruvate kinase: pyk.
- dGDP <=> dGMP. ATP + dGMP <=> ADP + dGDP (R02090, EC 2.7.4.8). Catalysed by guanylate kinase: gmk.
- dCDP <=> dCMP. ATP + dCMP <=> ADP + dCDP (R01665, EC 2.7.4.25). Catalysed by CMP/dCMP kinase: cmk.
- L-Alanine <=> Pyruvate. L-Alanine + NAD+ + H2O <=> Pyruvate + Ammonia + NADH + H+ (R00396, EC 1.4.1.1). Catalysed by alanine dehydrogenase: ald (mycmycITA_00064).
- Thymine <=> Thymidine. Thymidine + Orthophosphate <=> Thymine + 2-Deoxy-D-ribose 1-phosphate (R01570, EC 2.4.2.2). Catalysed by pyrimidine-nucleoside phosphorylase: pdp.
- Thymidine <=> dTMP. ATP + Thymidine <=> ADP + dTMP (R01567, EC 2.7.1.21). Catalysed by thymidine kinase: tdk (mycmycITA_00166).
- N-Acetylneuraminate <=> N-Acetyl-D-mannosamine. N-Acetylneuraminate <=> N-Acetyl-D-mannosamine + Pyruvate (R01811, EC 4.1.3.3). Catalysed by N-acetylneuraminate lyase: nanA (mycmycITA_00593).
- Propanoate <=> Propanoyl phosphate. ATP + Propanoate <=> ADP + Propanoyl phosphate (R01353, EC 2.7.2.1). Catalysed by acetate kinase: mycmycITA_00297.
- D-Tagatose 6-phosphate <=> D-Tagatose 1,6-bisphosphate. D-Tagatose 6-phosphate + ATP <=> D-Tagatose 1,6-bisphosphate + ADP (R03236, EC 2.7.1.11). Catalysed by 6-phosphofructokinase 1: pfkA.
- D-Tagatose 1,6-bisphosphate <=> D-Glyceraldehyde 3-phosphate. D-Tagatose 1,6-bisphosphate <=> Glycerone phosphate + D-Glyceraldehyde 3-phosphate (R01069, EC 4.1.2.40). Catalysed by tagatose 1,6-diphosphate aldolase GatY/KbaY: fba_2 (mycmycITA_00680).
- D-Tagatose 6-phosphate <=> D-Tagatose 1,6-bisphosphate. CTP + D-Tagatose 6-phosphate <=> CDP + D-Tagatose 1,6-bisphosphate (R03237, EC 2.7.1.11). Catalysed by 6-phosphofructokinase 1: pfkA.
- D-Tagatose 6-phosphate <=> D-Tagatose 1,6-bisphosphate. UTP + D-Tagatose 6-phosphate <=> UDP + D-Tagatose 1,6-bisphosphate (R03238, EC 2.7.1.11). Catalysed by 6-phosphofructokinase 1: pfkA.
- D-Tagatose 6-phosphate <=> D-Tagatose 1,6-bisphosphate. ITP + D-Tagatose 6-phosphate <=> IDP + D-Tagatose 1,6-bisphosphate (R03239, EC 2.7.1.11). Catalysed by 6-phosphofructokinase 1: pfkA.
- Glycerone <=> Glycerone phosphate. Phosphoenolpyruvate + Glycerone <=> Pyruvate + Glycerone phosphate (R01012, EC 2.7.1.121). Catalysed by phosphoenolpyruvate---glycerone phosphotransferase subunit DhaK: dhaK (mycmycITA_00789); phosphoenolpyruvate---glycerone phosphotransferase subunit DhaL: dhaK2 (mycmycITA_00302); phosphoenolpyruvate---glycerone phosphotransferase subunit DhaM: mycmycITA_00303.
- Agmatine <=> N-Carbamoylputrescine. Agmatine + H2O <=> N-Carbamoylputrescine + Ammonia (R01416, EC 3.5.3.12). Catalysed by agmatine deiminase: aguA (mycmycITA_00741).
- 3'-Phosphoadenylyl sulfate <=> Adenylyl sulfate. 3'-Phosphoadenylyl sulfate + H2O <=> Adenylyl sulfate + Orthophosphate (R00508, EC 3.1.3.7). Catalysed by bifunctional oligoribonuclease and PAP phosphatase NrnA: nrnA (mycmycITA_00165).
- UDP-L-arabinose <=> UDP-L-arabinofuranose (R09009, EC 5.4.99.9). Catalysed by UDP-galactopyranose mutase: glf_1, glf_2, glf_3.
- sn-Glycerol 3-phosphate <=> Glycerone phosphate. sn-Glycerol 3-phosphate + NAD+ <=> Glycerone phosphate + NADH + H+ (R00842, EC 1.1.1.94). Catalysed by glycerol-3-phosphate dehydrogenase (NAD(P)+): gpsA (mycmycITA_00443).
- sn-Glycerol 3-phosphate <=> Glycerone phosphate. sn-Glycerol 3-phosphate + NADP+ <=> Glycerone phosphate + NADPH + H+ (R00844, EC 1.1.1.94). Catalysed by glycerol-3-phosphate dehydrogenase (NAD(P)+): gpsA.
- sn-Glycerol 3-phosphate <=> Glycerol. ATP + Glycerol <=> ADP + sn-Glycerol 3-phosphate (R00847, EC 2.7.1.30). Catalysed by glycerol kinase: glpK (mycmycITA_00285).
- sn-Glycerol 3-phosphate <=> Glycerone phosphate. sn-Glycerol 3-phosphate + FAD <=> Glycerone phosphate + FADH2 (R00848, EC 1.1.5.3). Catalysed by glycerol-3-phosphate dehydrogenase: glpD (mycmycITA_00286).
- sn-Glycerol 3-phosphate <=> 1-Acyl-sn-glycerol 3-phosphate. Acyl phosphate + sn-Glycerol 3-phosphate <=> 1-Acyl-sn-glycerol 3-phosphate + Orthophosphate (R12241, EC 2.3.1.275). Catalysed by acyl phosphate:glycerol-3-phosphate acyltransferase: plsY (mycmycITA_00124).
- N-Acetyl-D-glucosamine 6-phosphate <=> D-Glucosamine 6-phosphate. N-Acetyl-D-glucosamine 6-phosphate + H2O <=> D-Glucosamine 6-phosphate + Acetate (R02059, EC 3.5.1.25). Catalysed by N-acetylglucosamine-6-phosphate deacetylase: nagA (mycmycITA_00567).
- N-Acetyl-D-glucosamine 6-phosphate <=> N-Acetyl-D-mannosamine 6-phosphate (R02087, EC 5.1.3.9). Catalysed by N-acylglucosamine-6-phosphate 2-epimerase: mycmycITA_00589.
- N-Acetyl-D-glucosamine 6-phosphate <=> N-Acetylmuramic acid 6-phosphate. (R)-Lactate + N-Acetyl-D-glucosamine 6-phosphate <=> N-Acetylmuramic acid 6-phosphate + H2O (R08555, EC 4.2.1.126). Catalysed by N-acetylmuramic acid 6-phosphate etherase: murQ (mycmycITA_00274).
- CDP-diacylglycerol <=> Phosphatidylglycerophosphate. CDP-diacylglycerol + sn-Glycerol 3-phosphate <=> CMP + Phosphatidylglycerophosphate (R01801, EC 2.7.8.5). Catalysed by CDP-diacylglycerol---glycerol-3-phosphate 3-phosphatidyltransferase: pgsA (mycmycITA_00961).
- Cardiolipin <=> Phosphatidylglycerol. 2 Phosphatidylglycerol <=> Cardiolipin + Glycerol (R07390, EC 2.7.8.-). Catalysed by cardiolipin synthase A/B: ywiE (mycmycITA_00173).
- D-Glucose 6-phosphate <=> D-Glucose. ATP + D-Glucose <=> ADP + D-Glucose 6-phosphate (R00299, EC 2.7.1.2). Catalysed by glucokinase: glcK_1, glcK_2, glcK_3.
- D-Glucose 6-phosphate <=> D-Fructose 6-phosphate (R00771, EC 5.3.1.9). Catalysed by glucose-6-phosphate isomerase: pgi.
- Cys-Gly <=> Glycine + L-Cysteine. Cys-Gly + H2O <=> L-Cysteine + Glycine (R00899, EC 3.4.11.1). Catalysed by leucyl aminopeptidase: pepA_1 (mycmycITA_00183), pepA_2 (mycmycITA_00260).
- R-S-Cysteinylglycine <=> S-Substituted L-cysteine. R-S-Cysteinylglycine + H2O <=> S-Substituted L-cysteine + Glycine (R04951, EC 3.4.11.1). Catalysed by leucyl aminopeptidase: pepA_1, pepA_2.
- L-Asparagine <=> L-Aspartate. ATP + L-Aspartate + Ammonia <=> AMP + Diphosphate + L-Asparagine (R00483, EC 6.3.1.1). Catalysed by aspartate--ammonia ligase: asnA (mycmycITA_01070).
- ITP <=> IMP. ITP + H2O <=> IMP + Diphosphate (R00720, EC 3.6.1.66). Catalysed by XTP/dITP diphosphohydrolase: mycmycITA_00652.
- Deoxycytidine <=> dCMP. ATP + Deoxycytidine <=> ADP + dCMP (R01666, EC 2.7.1.74). Catalysed by deoxyadenosine/deoxycytidine kinase: dck_1, dck_2.
- D-Mannitol 1-phosphate <=> D-Fructose 6-phosphate. D-Mannitol 1-phosphate + NAD+ <=> D-Fructose 6-phosphate + NADH + H+ (R00758, EC 1.1.1.17). Catalysed by mannitol-1-phosphate 5-dehydrogenase: mtlD (mycmycITA_00017).
- Nicotinamide-beta-riboside <=> Nicotinamide. Nicotinamide-beta-riboside + Orthophosphate <=> Nicotinamide + alpha-D-Ribose 1-phosphate (R02294, EC 2.4.2.1). Catalysed by purine-nucleoside phosphorylase: mycmycITA_00875.
- Nicotinamide D-ribonucleotide <=> NAD+. ATP + Nicotinamide D-ribonucleotide <=> Diphosphate + NAD+ (R00137, EC 2.7.7.18). Catalysed by nicotinate-nucleotide adenylyltransferase: nadD.
- Nicotinamide D-ribonucleotide <=> Nicotinate D-ribonucleotide. Nicotinamide D-ribonucleotide + H2O <=> Nicotinate D-ribonucleotide + Ammonia (R02322, EC 3.5.1.42). Catalysed by nicotinamide-nucleotide amidase: cinA (mycmycITA_00458).
- Deoxyuridine <=> dUMP. ATP + Deoxyuridine <=> ADP + dUMP (R02099, EC 2.7.1.21). Catalysed by thymidine kinase: tdk.
- Deoxyuridine <=> Uracil. Deoxyuridine + Orthophosphate <=> Uracil + 2-Deoxy-D-ribose 1-phosphate (R02484, EC 2.4.2.2, 2.4.2.1). Catalysed by pyrimidine-nucleoside phosphorylase: pdp; purine-nucleoside phosphorylase: mycmycITA_00875.
- Mannitol <=> D-Mannitol 1-phosphate. Protein N(pi)-phospho-L-histidine + Mannitol <=> Protein histidine + D-Mannitol 1-phosphate (R02704, EC 2.7.1.197). Catalysed by mannitol PTS system EIIA component: mycmycITA_00019; mannitol PTS system EIICBA or EIICB component: mtlA (mycmycITA_00021).
- beta-D-Fructose 6-phosphate <=> alpha-D-Glucose 6-phosphate. alpha-D-Glucose 6-phosphate <=> beta-D-Fructose 6-phosphate (R02740, EC 5.3.1.9). Catalysed by glucose-6-phosphate isomerase: pgi.
- 2-Deoxy-D-ribose 5-phosphate <=> D-Glyceraldehyde 3-phosphate. 2-Deoxy-D-ribose 5-phosphate <=> D-Glyceraldehyde 3-phosphate + Acetaldehyde (R01066, EC 4.1.2.4). Catalysed by deoxyribose-phosphate aldolase: deoC (mycmycITA_00868).
- XTP <=> Xanthosine 5'-phosphate. XTP + H2O <=> Xanthosine 5'-phosphate + Diphosphate (R02720, EC 3.6.1.66). Catalysed by XTP/dITP diphosphohydrolase: mycmycITA_00652.
- 3-Mercaptolactate <=> Mercaptopyruvate. 3-Mercaptolactate + NAD+ <=> Mercaptopyruvate + NADH + H+ (R03104, EC 1.1.1.27). Catalysed by L-lactate dehydrogenase: ldh.
- 2',3'-Cyclic AMP <=> 3'-AMP. 2',3'-Cyclic AMP + H2O <=> 3'-AMP (R03537, EC 3.1.4.16). Catalysed by 2',3'-cyclic-nucleotide 2'-phosphodiesterase: ymdB (mycmycITA_00529).
- 2',3'-Cyclic UMP <=> 3'-UMP. 2',3'-Cyclic UMP + H2O <=> 3'-UMP (R03538, EC 3.1.4.16). Catalysed by 2',3'-cyclic-nucleotide 2'-phosphodiesterase: ymdB.
- Carbamate <=> Carbamoyl phosphate. ATP + Carbamate <=> ADP + Carbamoyl phosphate (R01395, EC 2.7.2.2). Catalysed by carbamate kinase: mycmycITA_00740, mycmycITA_00910, mycmycITA_00921, mycmycITA_00928.
- D-Allose 6-phosphate <=> D-Allulose 6-phosphate (R09030, EC 5.3.1.6). Catalysed by ribose 5-phosphate isomerase B: mycmycITA_00945.
- L-Selenocysteine <=> L-Alanine + Hydrogen selenide. L-Selenocysteine + Reduced acceptor <=> Hydrogen selenide + L-Alanine + Acceptor (R03599, EC 4.4.1.16). Catalysed by cysteine desulfurase / selenocysteine lyase: csd (mycmycITA_00539).
- Glutaminyl-tRNA <=> L-Glutamyl-tRNA(Gln). Glutaminyl-tRNA + L-Glutamate + Orthophosphate + ADP <=> L-Glutamyl-tRNA(Gln) + L-Glutamine + ATP + H2O (R03905, EC 6.3.5.7). Catalysed by aspartyl-tRNA(Asn)/glutamyl-tRNA(Gln) amidotransferase subunit A: gatA (mycmycITA_00803); aspartyl-tRNA(Asn)/glutamyl-tRNA(Gln) amidotransferase subunit B: gatB (mycmycITA_00802); aspartyl-tRNA(Asn)/glutamyl-tRNA(Gln) amidotransferase subunit C: gatC (mycmycITA_00804).
- L-Glutamyl-tRNA(Gln) <=> L-Glutamate. ATP + L-Glutamate + tRNA(Gln) <=> AMP + Diphosphate + L-Glutamyl-tRNA(Gln) (R03651, EC 6.1.1.24). Catalysed by nondiscriminating glutamyl-tRNA synthetase: gltX.
- 2',3'-Cyclic CMP <=> 3'-CMP. 2',3'-Cyclic CMP + H2O <=> 3'-CMP (R03929, EC 3.1.4.16). Catalysed by 2',3'-cyclic-nucleotide 2'-phosphodiesterase: ymdB.
- L-Selenocystathionine <=> Selenohomocysteine. L-Selenocystathionine + H2O <=> Selenohomocysteine + Ammonia + Pyruvate (R04941, EC 4.4.1.13). Catalysed by cysteine-S-conjugate beta-lyase: patB_1, patB_2.
- L-Selenomethionine <=> Selenomethionyl-tRNA(Met). ATP + L-Selenomethionine + tRNA(Met) <=> AMP + Diphosphate + Selenomethionyl-tRNA(Met) (R04773, EC 6.1.1.10). Catalysed by methionyl-tRNA synthetase: metG (mycmycITA_00012).
- 2',3'-Cyclic GMP <=> Guanosine 3'-phosphate. 2',3'-Cyclic GMP + H2O <=> Guanosine 3'-phosphate (R05135, EC 3.1.4.16). Catalysed by 2',3'-cyclic-nucleotide 2'-phosphodiesterase: ymdB.
- Sorbitol 6-phosphate <=> D-Fructose 6-phosphate. Sorbitol 6-phosphate + NAD+ <=> D-Fructose 6-phosphate + NADH + H+ (R07133, EC 1.1.1.140). Catalysed by sorbitol-6-phosphate 2-dehydrogenase: mycmycITA_00020.
- (R)-Lipoate <=> Lipoyl-AMP. ATP + (R)-Lipoate <=> Diphosphate + Lipoyl-AMP (R07770, EC 6.3.1.20). Catalysed by lipoate---protein ligase: lplA, lplJ.
- (R)-Lipoate <=> Enzyme N6-(lipoyl)lysine. ATP + (R)-Lipoate + [Lipoyl-carrier protein]-L-lysine <=> Protein N6-(lipoyl)lysine + AMP + Diphosphate (R11143, EC 6.3.1.20). Catalysed by lipoate---protein ligase: lplA, lplJ.
- Acyl-[acyl-carrier protein] <=> Acyl phosphate. Acyl-[acyl-carrier protein] + Orthophosphate <=> Acyl phosphate + Acyl-carrier protein (R12240, EC 2.3.1.274). Catalysed by phosphate acyltransferase: plsX (mycmycITA_00518).
- (R)-Lipoate <=> Lipoylprotein. ATP + (R)-Lipoate + Glycine cleavage system H <=> Lipoylprotein + AMP + Diphosphate (R12433, EC 6.3.1.20). Catalysed by lipoate---protein ligase: lplA, lplJ.
- Dihydrolipoate <=> Dihydrolipoyl-AMP. ATP + Dihydrolipoate <=> Dihydrolipoyl-AMP + Diphosphate (R12434). Catalysed by lipoate---protein ligase: lplA, lplJ.

## Other genes on the map
- mycmycITA_00941: F0F1 ATP synthase subunit A [K02108]
- atpF (mycmycITA_00939): ATP synthase F0 subunit B [K02109]
- atpE (mycmycITA_00940): ATP synthase F0 subunit C [K02110]
- mycmycITA_00655: ATP synthase F0F1 subunit alpha [K02111; EC 7.1.2.2, 7.2.2.1]
- mycmycITA_00937: ATP synthase F0F1 subunit alpha [K02111; EC 7.1.2.2, 7.2.2.1]
- atpD2 (mycmycITA_00654): F0F1 ATP synthase subunit beta [K02112; EC 7.1.2.2, 7.2.2.1]
- atpD1 (mycmycITA_00935): F0F1 ATP synthase subunit beta [K02112; EC 7.1.2.2, 7.2.2.1]
- atpH (mycmycITA_00938): ATP synthase F0F1 subunit delta [K02113]
- atpC (mycmycITA_00934): ATP synthase subunit epsilon [K02114]
- mycmycITA_00936: ATP synthase F0F1 subunit gamma [K02115]
- nagB_1 (mycmycITA_00145): glucosamine-6-phosphate deaminase [K02564; EC 3.5.99.6]
- nagB_2 (mycmycITA_00861): glucosamine-6-phosphate deaminase [K02564; EC 3.5.99.6]
- mycmycITA_00319: hypothetical protein [K03279; EC 2.4.1.58]

Name of this pathway: Metabolic pathways - Mycoplasma mycoides subsp. mycoides izsam_mm5713
KEGG pathway mmyi01100

## Modules complete in this genome
- Glycolysis, core module involving three-carbon compounds (M00002)
- PRPP biosynthesis, ribose-5P => PRPP (M00005)
- Glycolysis (Embden-Meyerhof pathway), glucose => pyruvate (M00001)
- UDP-Glc biosynthesis, Glc => UDP-Glc (M00549)
- F-type ATPase, prokaryotes and chloroplasts (M00157)
- Phosphate acetyltransferase-acetate kinase pathway, acetyl-CoA => acetate (M00579)
- Pyruvate oxidation, pyruvate => acetyl-CoA (M00307)
- UDP-Galf biosynthesis, UDP-Glc => UDP-Galf (M01004)
